Amino acid metabolism: Aminoacyl-tRNA biosynthesis in Phaeodactylum tricornutum CCAP 1055/1
Subsystem of Model_PtHT_1 (jdtibochab/sensitivityAnalysis), a genome-scale metabolic model of Phaeodactylum tricornutum CCAP 1055/1. It holds 39 reactions and 43 genes.

1. Glutamyl-tRNA synthetase, EC 6.1.1, 6.1.1.17, 6.1.1.24
   ATP + L-Glutamate + TRNA (Glu) -> Diphosphate + AMP + L-Glutamyl-tRNA(Glu)  (cytosol)
   Genes: GluRS_1 [PHATRDRAFT_51430] or Phatr3_EG02218

2. Arginyl-tRNA synthetase, EC 6.1.1.19
   ATP + L-Arginine + TRNA(Arg) -> Diphosphate + AMP + L-Arginyl-tRNA(Arg)  (cytosol)
   Genes: PHATRDRAFT_36013 or PHATRDRAFT_draft552

3. Cysteinyl-tRNA synthetase, EC 6.1.1.15, 6.1.1.16
   ATP + L-Cysteine + TRNA(Cys) -> Diphosphate + AMP + L-Cysteinyl-tRNA(Cys)  (cytosol)
   Genes: PHATRDRAFT_2394 or PHATRDRAFT_26346

4. Glycine---tRNA ligase, mitochondria, EC 6.1.1.14
   ATP + Glycine + TRNA(Gly) -> Diphosphate + AMP + Glycyl-tRNA(Gly)  (mitochondrion)
   Genes: PHATRDRAFT_19761

5. Histidyl-tRNA synthetase, EC 6.1.1.21
   ATP + L-Histidine + TRNA(His) -> Diphosphate + AMP + L-Histidyl-tRNA(His)  (cytosol)
   Genes: PHATRDRAFT_16944

6. Isoleucyl-tRNA synthetase, EC 6.1.1.5
   ATP + L-Isoleucine + TRNA(Ile) -> Diphosphate + AMP + L-Isoleucyl-tRNA(Ile)  (cytosol)
   Genes: PHATRDRAFT_17198 or PHATRDRAFT_29824

7. Leucyl-tRNA synthetase, EC 6.1.1.4
   ATP + L-Leucine + TRNA(Leu) -> Diphosphate + AMP + L-Leucyl-tRNA(Leu)  (cytosol)
   Genes: PHATRDRAFT_11088

8. Lysyl tRNA synthetase  mitochondrial, EC 6.1.1.6
   ATP + L-Lysine + TRNA(Lys) -> Diphosphate + AMP + L-Lysine-tRNA (Lys)  (mitochondrion)
   Genes: PHATRDRAFT_32202

9. Methionyl-tRNA synthetase, EC 6.1.1.10
   ATP + L-Methionine + TRNA(Met) -> Diphosphate + AMP + L-Methionyl-tRNA (Met)  (cytosol)
   Genes: Phatr3_EG02368 or PHATRDRAFT_13445

10. Methionyl-tRNA formyltransferase, EC 2.1.2.9
   10-Formyltetrahydrofolate + L-Methionyl-tRNA (Met) -> H+ + 5,6,7,8-Tetrahydrofolate + N-Formylmethionyl-tRNA  (cytosol)
   Genes: PHATRDRAFT_14917

11. Phenylalanyl tRNA synthetase  mitochondrial, EC 6.1.1.20
   ATP + L-Phenylalanine + TRNA(Phe) -> Diphosphate + AMP + L-Phenylalanyl-tRNA(Phe)  (mitochondrion)
   Genes: PheRS [Phatr3_EG02534]

12. Prolyl-tRNA synthetase, EC 6.1.1.15
   ATP + L-Proline + TRNA(Pro) -> Diphosphate + AMP + L-Prolyl-tRNA(Pro)  (cytosol)
   Genes: PHATRDRAFT_23547

13. Threonyl-tRNA synthetase, EC 6.1.1.3
   ATP + L-Threonine + TRNA(Thr) -> Diphosphate + AMP + L-Threonyl-tRNA(Thr)  (cytosol)
   Genes: PHATRDRAFT_18524

14. Threonyl tRNA synthetase  mitochondrial, EC 6.1.1.3
   ATP + L-Threonine + TRNA(Thr) -> Diphosphate + AMP + L-Threonyl-tRNA(Thr)  (mitochondrion)
   Genes: PHATRDRAFT_33493

15. Tryptophanyl-tRNA synthetase, EC 6.1.1.2
   ATP + L-Tryptophan + TRNA(Trp) -> Diphosphate + AMP + L-Tryptophanyl-tRNA(Trp)  (cytosol)
   Genes: Phatr3_EG02219

16. Tyrosyl-tRNA synthetase, EC 6.1.1.1
   ATP + L-Tyrosine + TRNA(Tyr) -> Diphosphate + AMP + L-Tyrosyl-tRNA(Tyr)  (cytosol)
   Genes: PHATRDRAFT_11722

17. Valyl-tRNA synthetase, EC 6.1.1.9
   ATP + L-Valine + TRNA(Val) -> Diphosphate + AMP + L-Valyl-tRNA(Val)  (cytosol)
   Genes: PHATRDRAFT_43016

18. Valine---tRNA ligase, chloroplast, EC 6.1.1.9
   ATP + L-Valine + TRNA(Val) -> Diphosphate + AMP + L-Valyl-tRNA(Val)  (chloroplast)
   Genes: PHATRDRAFT_21513

19. Glycyl-tRNA synthetase, EC 6.1.1.14
   ATP + Glycine + TRNA(Gly) -> Diphosphate + AMP + Glycyl-tRNA(Gly)  (cytosol)
   Genes: PHATRDRAFT_50885

20. Seryl-tRNA synthetase, EC 6.1.1.11
   ATP + L-Serine + TRNA(Ser) -> Diphosphate + AMP + L-Seryl-tRNA(Ser)  (cytosol)
   Genes: PHATRDRAFT_30572

21. Asparaginyl-tRNA synthetase, EC 6.1.1.22
   ATP + L-Asparagine + TRNA Asn C10H17O10PR2 -> Diphosphate + AMP + L-Asparaginyl-tRNA(Asn)  (cytosol)
   Genes: Phatr3_EG02403

22. Lysyl-tRNA synthetase, EC 6.1.1.6
   ATP + L-Lysine + TRNA(Lys) -> Diphosphate + AMP + L-Lysine-tRNA (Lys)  (cytosol)
   Genes: PHATRDRAFT_42289 [Phatr3_EG01923]

23. Glutaminyl-tRNA synthetase, EC 6.1.1.18
   ATP + L-Glutamine + TRNA(Gln) -> Diphosphate + AMP + L-Glutaminyl-tRNA(Gln)  (cytosol)
   Genes: PHATRDRAFT_27385

24. Glutamine-tRNA ligase
   ATP + L-Glutamine + TRNA(Gln) -> Diphosphate + AMP + L-Glutaminyl-tRNA(Gln)  (chloroplast)
   Genes: PHATRDRAFT_16963

25. Alanyl-tRNA synthetase, EC 6.1.1.7
   ATP + L-Alanine + TRNA(Ala) -> Diphosphate + AMP + L-Alanyl-tRNA(Ala)  (cytosol)
   Genes: PHATRDRAFT_47999

26. Alanine-tRNA ligase, chloroplast, EC 6.1.1.7
   ATP + L-Alanine + TRNA(Ala) -> Diphosphate + AMP + L-Alanyl-tRNA(Ala)  (chloroplast)
   Genes: PHATRDRAFT_15186

27. Aspartyl-tRNA synthetase, EC 6.1.1.12, 6.1.1.23
   ATP + L-Aspartate + TRNA(Asp) -> Diphosphate + AMP + L-Aspartyl-tRNA(Asp)  (cytosol)
   Genes: PHATRDRAFT_41016 or PHATRDRAFT_42051

28. Asparagine-tRNA ligase, chloroplast
   ATP + L-Asparagine + TRNA Asn C10H17O10PR2 -> Diphosphate + AMP + L-Asparaginyl-tRNA(Asn)  (chloroplast)
   Genes: PHATRDRAFT_42247

29. Serine-tRNA ligase, chloroplast
   ATP + L-Serine + TRNA(Ser) -> Diphosphate + AMP + L-Seryl-tRNA(Ser)  (chloroplast)
   Genes: PHATRDRAFT_15374

30. Seryl-tRNA synthetase (selenocystein), EC 6.1.1.11
   ATP + L-Serine + TRNA(SeCys) -> Diphosphate + AMP + L-Seryl-tRNA(Sec)  (cytosol)
   Genes: PHATRDRAFT_30572

31. Selenocysteine-tRNA ligase, chloroplast, EC 6.1.1.11
   ATP + L-Serine + TRNA(SeCys) -> Diphosphate + AMP + L-Seryl-tRNA(Sec)  (chloroplast)
   Genes: PHATRDRAFT_15374

32. Cysteine-tRNA ligase, chloroplast
   ATP + L-Cysteine + TRNA(Cys) -> Diphosphate + AMP + L-Cysteinyl-tRNA(Cys)  (chloroplast)
   Genes: PHATRDRAFT_draft780

33. Leucine-tRNA ligase, chloroplast
   ATP + L-Leucine + TRNA(Leu) -> Diphosphate + AMP + L-Leucyl-tRNA(Leu)  (chloroplast)
   Genes: PHATRDRAFT_51120

34. Histidine-tRNA ligase, chloroplast
   ATP + L-Histidine + TRNA(His) -> Diphosphate + AMP + L-Histidyl-tRNA(His)  (chloroplast)
   Genes: PHATRDRAFT_23920

35. Phenylalanyl-tRNA synthetase, EC 6.1.1.20
   ATP + L-Phenylalanine + TRNA(Phe) -> Diphosphate + AMP + L-Phenylalanyl-tRNA(Phe)  (cytosol)
   Genes: PHATRDRAFT_25331 or PHATRDRAFT_27709

36. Phenylalanine-tRNA ligase, chloroplast
   ATP + L-Phenylalanine + TRNA(Phe) -> Diphosphate + AMP + L-Phenylalanyl-tRNA(Phe)  (chloroplast)
   Genes: Phatr3_EG02402

37. Tyrosyl tRNA synthetase  mitochondrial, EC 6.1.1.1
   ATP + L-Tyrosine + TRNA(Tyr) -> Diphosphate + AMP + L-Tyrosyl-tRNA(Tyr)  (mitochondrion)
   Genes: Phatr_27323

38. Tryptophane-tRNA ligase, chloroplast
   ATP + L-Tryptophan + TRNA(Trp) -> Diphosphate + AMP + L-Tryptophanyl-tRNA(Trp)  (chloroplast)
   Genes: PHATRDRAFT_15595

39. Glutamyl-tRNA synthetase, EC 6.1.1, 6.1.1.17, 6.1.1.24
   ATP + L-Glutamate + TRNA (Glu) -> Diphosphate + AMP + L-Glutamyl-tRNA(Glu)  (chloroplast)

Genes: GluRS_1, Phatr3_EG02218, PHATRDRAFT_14917, PHATRDRAFT_36013, PHATRDRAFT_draft552, PHATRDRAFT_2394, PHATRDRAFT_26346, PHATRDRAFT_19761, PHATRDRAFT_16944, PHATRDRAFT_17198, PHATRDRAFT_29824, PHATRDRAFT_11088, PHATRDRAFT_32202, Phatr3_EG02368, PHATRDRAFT_13445, PheRS, PHATRDRAFT_23547, PHATRDRAFT_18524, PHATRDRAFT_33493, Phatr3_EG02219, PHATRDRAFT_11722, PHATRDRAFT_43016, PHATRDRAFT_21513, PHATRDRAFT_50885, PHATRDRAFT_30572, Phatr3_EG02403, PHATRDRAFT_42289, PHATRDRAFT_27385, PHATRDRAFT_16963, PHATRDRAFT_47999, PHATRDRAFT_15186, PHATRDRAFT_41016, PHATRDRAFT_42051, PHATRDRAFT_42247, PHATRDRAFT_15374, PHATRDRAFT_draft780, PHATRDRAFT_51120, PHATRDRAFT_23920, PHATRDRAFT_25331, PHATRDRAFT_27709, Phatr3_EG02402, Phatr_27323, PHATRDRAFT_15595